Fatty acid oxidation in Helicobacter pylori XZ274
Subsystem of AGORA2 Helicobacter pylori XZ274, a genome-scale metabolic model of Helicobacter pylori XZ274, version 2.01. It holds 10 reactions and 9 genes.
Reactions are grouped by the subsystem they have in other AGORA2 strains.

1. acetyl-CoA C-acyltransferase (butanoyl-CoA) (r), EC 2.3.1.16
   Acetyl-CoA + Butanoyl-CoA <-> 3-Oxohexanoyl-CoA + CoA  (cytoplasm)
   Genes: MWE_RS03545 or MWE_RS03545 or WP_001006976.1

2. acetyl-CoA C-acyltransferase (hexanoyl-CoA) (r), EC 2.3.1.16
   Acetyl-CoA + Hexanoyl-CoA (n-C6:0CoA) <-> 3-Oxooctanoyl-CoA + CoA  (cytoplasm)
   Genes: MWE_RS03545

3. acetyl-CoA C-acyltransferase (octanoyl-CoA) (r), EC 2.3.1.16
   Acetyl-CoA + Octanoyl-CoA (n-C8:0CoA) <-> 3-Oxodecanoyl-CoA + CoA  (cytoplasm)
   Genes: MWE_RS03545

4. acetyl-CoA C-acyltransferase (decanoyl-CoA) (r), EC 2.3.1.16
   Acetyl-CoA + Decanoyl-CoA (n-C10:0CoA) <-> 3-Oxododecanoyl-CoA + CoA  (cytoplasm)
   Genes: MWE_RS03545

5. acetyl-CoA C-acyltransferase (dodecanoyl-CoA) (r), EC 2.3.1.16
   Acetyl-CoA + Dodecanoyl-CoA (n-C12:0CoA) <-> 3-Oxotetradecanoyl-CoA + CoA  (cytoplasm)
   Genes: MWE_RS03545

6. acetyl-CoA C-acyltransferase (tetradecanoyl-CoA) (r), EC 2.3.1.16
   Acetyl-CoA + Tetradecanoyl-CoA (n-C14:0CoA) <-> 3-oxopalmitoyl-CoA(4-) + CoA  (cytoplasm)
   Genes: MWE_RS03545

7. O-Acylcarnitine acylhydrolase
   H2O + O-Acylcarnitine <-> R total + L-Carnitine + H+  (cytoplasm)
   Genes: WP_000542225.1

8. Acetyl Coenzyme A Acp Transacylase, EC 2.3.1.38
   acyl carrier protein + Acetyl-CoA <-> Acetyl-ACP + CoA  (cytoplasm)
   Genes: MWE_RS04205 and MWE_RS01160

9. Malonyl Coenzyme A-Acp Transacylase, EC 2.3.1.85
   acyl carrier protein + Malonyl-CoA <-> CoA + Malonyl-[acyl-carrier protein]  (cytoplasm)
   Genes: MWE_RS00775 or WP_001199040.1

10. Palmitoyl-CoA:retinol O-acyltransferase
   O2 + Palmitoyl-CoA (n-C16:0CoA) + All-trans-Retinol -> Retinyl Palmitate + CoA + H2O  (cytoplasm)
   Genes: WP_041169143.1 or MWE_RS04680

Genes: MWE_RS03545, WP_001006976.1, WP_000542225.1, MWE_RS04205, MWE_RS01160, MWE_RS00775, WP_001199040.1, WP_041169143.1, MWE_RS04680